One subsystem of AGORA2 Klebsiella pneumoniae subsp pneumoniae KPNIH9, a genome-scale metabolic model of Klebsiella pneumoniae subsp pneumoniae KPNIH9, version 2.01: 12 reactions and 14 genes.
Reactions are grouped by the subsystem they have in other AGORA2 strains.

1. N-Acetyl-D-galactosaminyl-(N-acetylneuraminyl)-D-galactosyl-D-glucosylceramide Hydrolase
   N-Acetyl-D-galactosaminyl-1,4-beta-N-acetylneuraminyl-2,3-alpha-D- galactosyl-1,4-beta-D-glucosylceramide + Water ⇌ N-acetylneuraminate + GA2  (cytoplasm)
   Genes: KPNIH9_RS20235 or KPNIH9_RS11410 or WP_004151964.1 or WP_002912825.1 or KPNIH9_RS17290

2. (N-Acetylneuraminyl)-D-galactosyl-D-glucosylceramide hydrolase
   beta-D-Galactosyl-1,4-beta-D-glucosylceramide + N-acetylneuraminate ⇌ alpha-N-acetylneuraminosyl-(2->3)-beta-D-galactosyl-(1->4)-beta-D-glucosylceramide(1-) + Water  (cytoplasm)
   Genes: KPNIH9_RS20235 or KPNIH9_RS11410 or WP_004151964.1 or WP_002912825.1 or KPNIH9_RS17290

3. beta-D-Galactosyl-1,4-beta-D-glucosylceramide galactohydrolase
   beta-D-Galactosyl-1,4-beta-D-glucosylceramide + Water ⇌ D-Galactose + D-glucosyl-N-acylsphingosine  (cytoplasm)
   Genes: KPNIH9_RS03640 or KPNIH9_RS22235 or WP_002892001.1 or KPNIH9_RS12165

4. beta-D-Galactosyl-1,4-beta-D-glucosylceramide galactohydrolase
   beta-D-Galactosyl-1,4-beta-D-glucosylceramide + Water ⇌ beta D-Galactose + D-glucosyl-N-acylsphingosine  (cytoplasm)
   Genes: KPNIH9_RS22235 or KPNIH9_RS03640 or WP_002892001.1 or KPNIH9_RS12165

5. Phosphatidate Phosphatase, EC 3.1.3.4
   ceramide 1-phosphate(2-) + Water → N-acylsphingosine + hydrogenphosphate  (cytoplasm)
   Genes: WP_002911505.1

6. Sphingomyelin Synthase (Homo Sapiens)
   N-acylsphingosine + Phosphatidylcholine → diglyceride + sphingomyelin betaine  (cytoplasm)
   Genes: WP_002921035.1

7. Sphingomyelin Phosphodiesterase, EC 3.1.4.12
   Water + sphingomyelin betaine → choline phosphate(1-) + N-acylsphingosine + proton  (cytoplasm)
   Genes: WP_002886704.1 or KPNIH9_RS10435

8. S-Adenosyl-L-Methionine:Phosphodimethylethanolamine N-Methyltransferase, EC 2.1.1.103
   Phosphodimethylethanolamine + S-Adenosyl-L-methionine ⇌ S-Adenosyl-L-homocysteine + choline phosphate(1-)  (cytoplasm)
   Genes: WP_004150429.1

9. S-Adenosyl-L-Methionine:Methylethanolamine Phosphate N-Methyltransferase, EC 2.1.1.103
   N-methylethanolaminium phosphate(1-) + S-Adenosyl-L-methionine ⇌ Phosphodimethylethanolamine + S-Adenosyl-L-homocysteine + 2 proton  (cytoplasm)
   Genes: WP_004150429.1

10. Phosphatidate Phosphatase, EC 3.1.3.4
   Water + sphingosine 1-phosphate(1-) → hydrogenphosphate + sphingosine(1+)  (cytoplasm)
   Genes: WP_002911505.1

11. Sialidase, Cytosol (Neu2)
   N-acetylneuraminosyl-D-galactosyl-N-acetyl-D-galactosaminyl-(N-acetylneuraminosyl)-D-galactosyl-D-glucosylceramide dianion + Water → N-acetylneuraminate + ganglioside GM1  (cytoplasm)
   Genes: WP_004151964.1 or KPNIH9_RS11410 or WP_002912825.1 or KPNIH9_RS17290 or KPNIH9_RS20235

12. 3-Sn-Phosphatidate Phosphohydrolase Sphingolipid Metabolism, EC 3.1.3.4
   Water + (2S,3R)-2-azaniumyl-3-hydroxyoctadecyl phosphate → hydrogenphosphate + sphinganine(1+)  (cytoplasm)
   Genes: WP_002911505.1

Subsystem: Sphingolipid metabolism